A KEGG organism pathway
Organism: Myotis yumanensis (Yuma myotis) (Eukaryotes > Animals > Mammals > Chiroptera)
Genes are placed on KEGG's reference pathway by orthology. The organism may not use every step.

## Reaction sequence 1
1) Glycine => 5-Aminolevulinate. Succinyl-CoA + Glycine <=> 5-Aminolevulinate + CoA + CO2 (R00830, EC 2.3.1.37). Catalysed by 5-aminolevulinate synthase: ALAS1 (138992519).
2) 5-Aminolevulinate => Porphobilinogen. 2 5-Aminolevulinate <=> Porphobilinogen + 2 H2O (R00036, EC 4.2.1.24). Catalysed by porphobilinogen synthase: ALAD (139020842).
3) Porphobilinogen => Hydroxymethylbilane. 4 Porphobilinogen + H2O <=> Hydroxymethylbilane + 4 Ammonia (R00084, EC 2.5.1.61). Catalysed by hydroxymethylbilane synthase: HMBS (139017582).
4) Hydroxymethylbilane => Uroporphyrinogen III. Hydroxymethylbilane <=> Uroporphyrinogen III + H2O (R03165, EC 4.2.1.75). Catalysed by uroporphyrinogen-III synthase: UROS (139022221).
5) Uroporphyrinogen III => Coproporphyrinogen III. Uroporphyrinogen III <=> Coproporphyrinogen III + 4 CO2 (R03197, EC 4.1.1.37). Catalysed by uroporphyrinogen decarboxylase: UROD (139003259).
6) Coproporphyrinogen III => Protoporphyrinogen IX. Coproporphyrinogen III + Oxygen <=> Protoporphyrinogen IX + 2 CO2 + 2 H2O (R03220, EC 1.3.3.3). Catalysed by coproporphyrinogen III oxidase: CPOX (139003807).
7) Protoporphyrinogen IX => Protoporphyrin. Protoporphyrinogen IX + 3 Oxygen <=> Protoporphyrin + 3 Hydrogen peroxide (R03222, EC 1.3.3.4). Catalysed by protoporphyrinogen/coproporphyrinogen III oxidase: PPOX (138996442).
8) Protoporphyrin => Heme. Protoporphyrin + Fe2+ <=> Heme + 2 H+ (R00310, EC 4.98.1.1). Catalysed by protoporphyrin/coproporphyrin ferrochelatase: FECH (139013899).

## Reaction sequence 2
1) L-Tryptophan => L-Formylkynurenine. L-Tryptophan + Oxygen <=> L-Formylkynurenine (R00678, EC 1.13.11.11, 1.13.11.52). Catalysed by tryptophan 2,3-dioxygenase: TDO2 (139010666); indoleamine 2,3-dioxygenase: IDO1 (139004892), IDO2 (139004893).
2) L-Formylkynurenine => L-Kynurenine. L-Formylkynurenine + H2O <=> Formate + L-Kynurenine (R01959, EC 3.5.1.9). Catalysed by arylformamidase: AFMID (138993930).
3) L-Kynurenine => 3-Hydroxy-L-kynurenine. L-Kynurenine + Oxygen + NADPH + H+ <=> 3-Hydroxy-L-kynurenine + NADP+ + H2O (R01960, EC 1.14.13.9). Catalysed by kynurenine 3-monooxygenase: KMO (138999255).
4) 3-Hydroxy-L-kynurenine => 3-Hydroxyanthranilate. 3-Hydroxy-L-kynurenine + H2O <=> 3-Hydroxyanthranilate + L-Alanine (R02668, EC 3.7.1.3). Catalysed by kynureninase: KYNU (139015707).
5) 3-Hydroxyanthranilate => 2-Amino-3-carboxymuconate semialdehyde. 3-Hydroxyanthranilate + Oxygen <=> 2-Amino-3-carboxymuconate semialdehyde (R02665, EC 1.13.11.6). Catalysed by 3-hydroxyanthranilate 3,4-dioxygenase: HAAO (139019401).
6) 2-Amino-3-carboxymuconate semialdehyde => Quinolinate. Quinolinate + H2O <=> 2-Amino-3-carboxymuconate semialdehyde (R04293). Non-enzymatic.
7) Quinolinate => Nicotinate D-ribonucleotide. Nicotinate D-ribonucleotide + Diphosphate + CO2 <=> Quinolinate + 5-Phospho-alpha-D-ribose 1-diphosphate (R03348, EC 2.4.2.19). Catalysed by nicotinate-nucleotide pyrophosphorylase (carboxylating): QPRT (139008335).
8) Nicotinate D-ribonucleotide => Deamino-NAD+. ATP + Nicotinate D-ribonucleotide <=> Diphosphate + Deamino-NAD+ (R03005, EC 2.7.7.1, 2.7.7.18). Catalysed by nicotinamide mononucleotide adenylyltransferase: NMNAT2 (138996090), NMNAT1 (139002852).
9) Deamino-NAD+ => NAD+. ATP + Deamino-NAD+ + L-Glutamine + H2O <=> AMP + Diphosphate + NAD+ + L-Glutamate (R00257, EC 6.3.5.1). Catalysed by NAD+ synthase (glutamine-hydrolysing): NADSYN1 (139018560).

## Reaction sequence 3 (genes listed for only part of it)
1) 4-Hydroxybenzoate + all-trans-Polyprenyl diphosphate => 4-Hydroxy-3-polyprenylbenzoate. all-trans-Polyprenyl diphosphate + 4-Hydroxybenzoate <=> 4-Hydroxy-3-polyprenylbenzoate + Diphosphate (R05000, EC 2.5.1.39). Catalysed by 4-hydroxybenzoate polyprenyltransferase: COQ2 (138994018).
2) 4-Hydroxy-3-polyprenylbenzoate => 3,4-Dihydroxy-5-polyprenylbenzoate. 4-Hydroxy-3-polyprenylbenzoate + 2 Reduced [2Fe-2S] ferredoxin + Oxygen + 2 H+ <=> 3,4-Dihydroxy-5-polyprenylbenzoate + 2 Oxidized [2Fe-2S] ferredoxin + H2O (R08770, EC 1.14.15.45). Catalysed by 4-hydroxy-3-polyprenylbenzoate 5-hydroxylase / 2-methoxy-6-polyprenylphenol 4-hydroxylase: COQ6 (139011313).
3) 3,4-Dihydroxy-5-polyprenylbenzoate => 3-Methoxy-4-hydroxy-5-polyprenylbenzoate. 3,4-Dihydroxy-5-polyprenylbenzoate + S-Adenosyl-L-methionine <=> 3-Methoxy-4-hydroxy-5-polyprenylbenzoate + S-Adenosyl-L-homocysteine (R08771, EC 2.1.1.114). Catalysed by polyprenyldihydroxybenzoate methyltransferase / 3-demethylubiquinol 3-O-methyltransferase: COQ3 (139013108).
4) 3-Methoxy-4-hydroxy-5-polyprenylbenzoate => 2-Polyprenyl-6-methoxyphenol. 3-Methoxy-4-hydroxy-5-polyprenylbenzoate <=> 2-Polyprenyl-6-methoxyphenol + CO2 (R08772, EC 4.1.1.130). Catalysed by 4-hydroxy-3-methoxy-5-polyprenylbenzoate decarboxylase: COQ4 (139020730).
5) 2-Polyprenyl-6-methoxyphenol => 2-Methoxy-6-all-trans-polyprenyl-1,4-benzoquinol. 2-Polyprenyl-6-methoxyphenol + 2 Reduced [2Fe-2S] ferredoxin + Oxygen + 2 H+ <=> 2-Methoxy-6-all-trans-polyprenyl-1,4-benzoquinol + 2 Oxidized [2Fe-2S] ferredoxin + H2O (R13426, EC 1.14.15.46). Catalysed by 4-hydroxy-3-polyprenylbenzoate 5-hydroxylase / 2-methoxy-6-polyprenylphenol 4-hydroxylase: COQ6.
6) 2-Methoxy-6-all-trans-polyprenyl-1,4-benzoquinol => 5-Methoxy-2-methyl-3-(all-trans-polyprenyl)benzene-1,4-diol. S-Adenosyl-L-methionine + 2-Methoxy-6-all-trans-polyprenyl-1,4-benzoquinol <=> S-Adenosyl-L-homocysteine + 5-Methoxy-2-methyl-3-(all-trans-polyprenyl)benzene-1,4-diol (R09737, EC 2.1.1.201). Catalysed by 2-methoxy-6-polyprenyl-1,4-benzoquinol methylase: COQ5 (138997564).
7) 5-Methoxy-2-methyl-3-(all-trans-polyprenyl)benzene-1,4-diol => 2-Polyprenyl-3-methyl-6-methoxy-1,4-benzoquinone. Reaction R13456. No gene is listed for this step.
8) 2-Polyprenyl-3-methyl-6-methoxy-1,4-benzoquinone => 2-Polyprenyl-3-methyl-5-hydroxy-6-methoxy-1,4-benzoquinone. 2-Polyprenyl-3-methyl-6-methoxy-1,4-benzoquinone + NADH + Oxygen <=> 2-Polyprenyl-3-methyl-5-hydroxy-6-methoxy-1,4-benzoquinone + NAD+ + H2O (R13408, EC 1.14.13.253). Catalysed by 3-demethoxyubiquinone 3-hydroxylase (NADH): COQ7 (139009018).
9) 2-Polyprenyl-3-methyl-5-hydroxy-6-methoxy-1,4-benzoquinone => Ubiquinone. 2-Polyprenyl-3-methyl-5-hydroxy-6-methoxy-1,4-benzoquinone + S-Adenosyl-L-methionine <=> Ubiquinone + S-Adenosyl-L-homocysteine (R08781, EC 2.1.1.64). Catalysed by polyprenyldihydroxybenzoate methyltransferase / 3-demethylubiquinol 3-O-methyltransferase: COQ3.

## Reaction sequence 4
1) IMP => N6-(1,2-Dicarboxyethyl)-AMP. GTP + IMP + L-Aspartate <=> GDP + Orthophosphate + N6-(1,2-Dicarboxyethyl)-AMP (R01135, EC 6.3.4.4). Catalysed by adenylosuccinate synthase: ADSS2 (138999314), ADSS1 (139008633).
2) N6-(1,2-Dicarboxyethyl)-AMP => AMP. N6-(1,2-Dicarboxyethyl)-AMP <=> Fumarate + AMP (R01083, EC 4.3.2.2). Catalysed by adenylosuccinate lyase: ADSL (139007587).
3) AMP => ADP. ATP + AMP <=> 2 ADP (R00127, EC 2.7.4.3). Catalysed by adenylate kinase: AK2 (139003143), AK4 (139003439), AK5 (139003482), AK7 (139008907), AK8 (139020372), AK1 (139020746); adenylate kinase: AK6 (139008641); adenylate/nucleoside-diphosphate kinase: AK9 (139012266). Alternatively: Nucleoside triphosphate + AMP <=> NDP + ADP (R00333, EC 2.7.4.10). Catalysed by nucleoside-triphosphate--adenylate kinase: AK3 (139021232).
4) ADP => ATP. ATP + NDP <=> ADP + Nucleoside triphosphate (R00331, EC 2.7.4.6). Catalysed by nucleoside-diphosphate kinase: NME6 (138992427), 138993920, NME1 (138993921), NME7 (138996012), NME4 (139008315), NME3 (139009195); adenylate/nucleoside-diphosphate kinase: AK9.

## Reaction sequence 5
1) UMP <=> UDP. ATP + UMP <=> ADP + UDP (R00158, EC 2.7.4.14). Catalysed by UMP-CMP kinase: CMPK1 (139003339).
2) UDP <=> UTP. ATP + UDP <=> ADP + UTP (R00156, EC 2.7.4.6). Catalysed by nucleoside-diphosphate kinase: NME6, 138993920, NME1, NME7, NME4, NME3; adenylate/nucleoside-diphosphate kinase: AK9.
3) UTP => CTP. ATP + UTP + Ammonia <=> ADP + Orthophosphate + CTP (R00571, EC 6.3.4.2). Catalysed by CTP synthase: 138999618, CTPS1 (139003313). Alternatively: ATP + UTP + L-Glutamine + H2O <=> ADP + Orthophosphate + CTP + L-Glutamate (R00573, EC 6.3.4.2). Catalysed by CTP synthase: 138999618, CTPS1.
4) CTP <=> CDP. ATP + CDP <=> ADP + CTP (R00570, EC 2.7.4.6). Catalysed by nucleoside-diphosphate kinase: NME6, 138993920, NME1, NME7, NME4, NME3; adenylate/nucleoside-diphosphate kinase: AK9.

## Reaction sequence 6
1) Tetrahydrofolate => 5,10-Methylenetetrahydrofolate. 5,10-Methylenetetrahydrofolate + Glycine + H2O <=> Tetrahydrofolate + L-Serine (R00945, EC 2.1.2.1). Catalysed by glycine hydroxymethyltransferase: SHMT1 (138994799), SHMT2 (139006998).
2) 5,10-Methylenetetrahydrofolate <=> 5,10-Methenyltetrahydrofolate. 5,10-Methylenetetrahydrofolate + NADP+ <=> 5,10-Methenyltetrahydrofolate + NADPH (R01220, EC 1.5.1.5). Catalysed by methylenetetrahydrofolate dehydrogenase (NADP+) / methenyltetrahydrofolate cyclohydrolase / formyltetrahydrofolate synthetase: MTHFD1 (139012488). Alternatively: 5,10-Methylenetetrahydrofolate + NAD+ <=> 5,10-Methenyltetrahydrofolate + NADH (R01218, EC 1.5.1.15). Catalysed by methylenetetrahydrofolate dehydrogenase(NAD+) / 5,10-methenyltetrahydrofolate cyclohydrolase: MTHFD2L (138994848), MTHFD2 (139020015).
3) 5,10-Methenyltetrahydrofolate <=> 10-Formyltetrahydrofolate. 5,10-Methenyltetrahydrofolate + H2O <=> 10-Formyltetrahydrofolate + H+ (R01655, EC 3.5.4.9). Catalysed by methylenetetrahydrofolate dehydrogenase (NADP+) / methenyltetrahydrofolate cyclohydrolase / formyltetrahydrofolate synthetase: MTHFD1; methylenetetrahydrofolate dehydrogenase(NAD+) / 5,10-methenyltetrahydrofolate cyclohydrolase: MTHFD2L, MTHFD2.
4) 10-Formyltetrahydrofolate => Tetrahydrofolate. Tetrahydrofolate + Formate + ATP <=> ADP + Orthophosphate + 10-Formyltetrahydrofolate (R00943, EC 6.3.4.3). Catalysed by methylenetetrahydrofolate dehydrogenase (NADP+) / methenyltetrahydrofolate cyclohydrolase / formyltetrahydrofolate synthetase: MTHFD1; monofunctional C1-tetrahydrofolate synthase, mitochondrial: MTHFD1L (139012086).

## Reaction sequence 7
1) Pantothenate => D-4'-Phosphopantothenate. ATP + Pantothenate <=> ADP + D-4'-Phosphopantothenate (R03018, EC 2.7.1.33). Catalysed by type II pantothenate kinase: PANK3 (139010244), PANK2 (139013723), PANK1 (139021897).
2) D-4'-Phosphopantothenate => (R)-4'-Phosphopantothenoyl-L-cysteine. ATP + D-4'-Phosphopantothenate + L-Cysteine <=> AMP + Diphosphate + (R)-4'-Phosphopantothenoyl-L-cysteine (R04230, EC 6.3.2.51). Catalysed by phosphopantothenate---cysteine ligase (ATP): PPCS (139003306).
3) (R)-4'-Phosphopantothenoyl-L-cysteine => Pantetheine 4'-phosphate. (R)-4'-Phosphopantothenoyl-L-cysteine <=> Pantetheine 4'-phosphate + CO2 (R03269, EC 4.1.1.36). Catalysed by phosphopantothenoylcysteine decarboxylase: PPCDC (139020453).
4) Pantetheine 4'-phosphate => Dephospho-CoA. ATP + Pantetheine 4'-phosphate <=> Diphosphate + Dephospho-CoA (R03035, EC 2.7.7.3). Catalysed by phosphopantetheine adenylyltransferase / dephospho-CoA kinase: COASY (138994801).
5) Dephospho-CoA => CoA. ATP + Dephospho-CoA <=> ADP + CoA (R00130, EC 2.7.1.24). Catalysed by phosphopantetheine adenylyltransferase / dephospho-CoA kinase: COASY.

## Reaction sequence 8
1) GTP => (8S)-3',8-Cyclo-7,8-dihydroguanosine 5'-triphosphate. GTP + S-Adenosyl-L-methionine + Reduced acceptor <=> (8S)-3',8-Cyclo-7,8-dihydroguanosine 5'-triphosphate + 5'-Deoxyadenosine + L-Methionine + Acceptor (R09394, EC 4.1.99.22). Catalysed by GTP 3',8-cyclase / cyclic pyranopterin monophosphate synthase: MOCS1 (139012535).
2) (8S)-3',8-Cyclo-7,8-dihydroguanosine 5'-triphosphate => Precursor Z. (8S)-3',8-Cyclo-7,8-dihydroguanosine 5'-triphosphate + H2O <=> Precursor Z + Diphosphate (R11372, EC 4.6.1.17). Catalysed by GTP 3',8-cyclase / cyclic pyranopterin monophosphate synthase: MOCS1.
3) Precursor Z => Molybdopterin. Precursor Z + 2 Thiocarboxy-[sulfur-carrier protein] <=> Molybdopterin + 2 Sulfur-carrier protein (R09395, EC 2.8.1.12). Catalysed by molybdopterin synthase catalytic subunit: MOCS2 (139008477).
4) Molybdopterin => Adenylated molybdopterin. ATP + Molybdopterin <=> Diphosphate + Adenylated molybdopterin (R09726, EC 2.7.7.75). Catalysed by gephyrin: GPHN (139012323).
5) Adenylated molybdopterin => Molybdoenzyme molybdenum cofactor. Adenylated molybdopterin + Molybdate <=> Molybdoenzyme molybdenum cofactor + AMP + H2O (R09735, EC 2.10.1.1). Catalysed by gephyrin: GPHN.

## Reaction sequence 9
1) Octanoyl-[acp] => [Glycine cleavage system H]-N6-octanoyl-L-lysine. Octanoyl-[acp] + Glycine cleavage system H <=> [Glycine cleavage system H]-N6-octanoyl-L-lysine + Acyl-carrier protein (R12428, EC 2.3.1.181). Catalysed by lipoyl(octanoyl) transferase 2: LIPT2 (139018204).
2) [Glycine cleavage system H]-N6-octanoyl-L-lysine => Dihydrolipoylprotein. [Glycine cleavage system H]-N6-octanoyl-L-lysine + [Fe-S] cluster scaffold protein carrying a [4Fe-4S]2+ cluster + 2 S-Adenosyl-L-methionine + 2 Reduced [2Fe-2S] ferredoxin + 8 H+ <=> Dihydrolipoylprotein + [Fe-S] cluster scaffold protein + 2 Hydrogen sulfide + 4 Fe2+ + 2 L-Methionine + 2 5'-Deoxyadenosine + 2 Oxidized [2Fe-2S] ferredoxin (R12424, EC 2.8.1.8). Catalysed by lipoyl synthase: LIAS (138996671).
3) Dihydrolipoylprotein => Enzyme N6-(dihydrolipoyl)lysine. Dihydrolipoylprotein + Lipoyl-carrier protein E2 <=> Glycine cleavage system H + Enzyme N6-(dihydrolipoyl)lysine (R12432, EC 2.3.1.204). Catalysed by lipoyltransferase 1: LIPT1 (138995883).

## Reaction sequence 10
1) L-Glutamate => gamma-L-Glutamyl-L-cysteine. ATP + L-Glutamate + L-Cysteine <=> ADP + Orthophosphate + gamma-L-Glutamyl-L-cysteine (R00894, EC 6.3.2.2). Catalysed by glutamate---cysteine ligase catalytic subunit: GCLC (139012430); glutamate---cysteine ligase regulatory subunit: GCLM (139003579).
2) gamma-L-Glutamyl-L-cysteine => Glutathione. ATP + gamma-L-Glutamyl-L-cysteine + Glycine <=> ADP + Orthophosphate + Glutathione (R00497, EC 6.3.2.3). Catalysed by glutathione synthase: GSS (139013834).

## Reaction sequence 11
1) L-Glutamine => Carbamoyl phosphate. 2 ATP + L-Glutamine + HCO3- + H2O <=> 2 ADP + Orthophosphate + L-Glutamate + Carbamoyl phosphate (R00575, EC 6.3.5.5). Catalysed by carbamoyl-phosphate synthase / aspartate carbamoyltransferase / dihydroorotase: CAD (139019765).
2) Carbamoyl phosphate => N-Carbamoyl-L-aspartate. Carbamoyl phosphate + L-Aspartate <=> Orthophosphate + N-Carbamoyl-L-aspartate (R01397, EC 2.1.3.2). Catalysed by carbamoyl-phosphate synthase / aspartate carbamoyltransferase / dihydroorotase: CAD.
3) N-Carbamoyl-L-aspartate => (S)-Dihydroorotate. (S)-Dihydroorotate + H2O <=> N-Carbamoyl-L-aspartate (R01993, EC 3.5.2.3). Catalysed by carbamoyl-phosphate synthase / aspartate carbamoyltransferase / dihydroorotase: CAD.
4) (S)-Dihydroorotate => Orotate. (S)-Dihydroorotate + Quinone <=> Orotate + Hydroquinone (R01868, EC 1.3.5.2). Catalysed by dihydroorotate dehydrogenase: DHODH (138996832).
5) Orotate + 5-Phospho-alpha-D-ribose 1-diphosphate => Orotidine 5'-phosphate. Orotidine 5'-phosphate + Diphosphate <=> Orotate + 5-Phospho-alpha-D-ribose 1-diphosphate (R01870, EC 2.4.2.10). Catalysed by uridine monophosphate synthetase: UMPS (139003920).
6) Orotidine 5'-phosphate => UMP. Orotidine 5'-phosphate <=> UMP + CO2 (R00965, EC 4.1.1.23). Catalysed by uridine monophosphate synthetase: UMPS.

## Reaction sequence 12 (genes listed for only part of it)
1) L-Glutamyl-tRNA(Glu) => (S)-4-Amino-5-oxopentanoate. Reaction R04109. No gene is listed for this step.
2) (S)-4-Amino-5-oxopentanoate => 5-Aminolevulinate. Reaction R02272. No gene is listed for this step.
3) 5-Aminolevulinate => Porphobilinogen. Reaction R00036 (ALAD), as in step 2 of reaction sequence 1.
4) Porphobilinogen => Hydroxymethylbilane. Reaction R00084 (HMBS), as in step 3 of reaction sequence 1.
5) Hydroxymethylbilane => Uroporphyrinogen III. Reaction R03165 (UROS), as in step 4 of reaction sequence 1.
6) Uroporphyrinogen III => Coproporphyrinogen III. Reaction R03197 (UROD), as in step 5 of reaction sequence 1.
7) Coproporphyrinogen III => Coproporphyrin III. Coproporphyrinogen III + 3 Oxygen <=> Coproporphyrin III + 3 Hydrogen peroxide (R04178, EC 1.3.3.15). Catalysed by protoporphyrinogen/coproporphyrinogen III oxidase: PPOX.
8) Coproporphyrin III => Fe-coproporphyrin III. Fe-coproporphyrin III + 2 H+ <=> Coproporphyrin III + Fe2+ (R11329, EC 4.99.1.9). Catalysed by protoporphyrin/coproporphyrin ferrochelatase: FECH.
9) Fe-coproporphyrin III => Heme. Reaction R11522. No gene is listed for this step.

## Reaction sequence 13 (genes listed for only part of it)
1) D-Glucose 1-phosphate => UDP-glucose. UTP + D-Glucose 1-phosphate <=> Diphosphate + UDP-glucose (R00289, EC 2.7.7.9). Catalysed by UTP--glucose-1-phosphate uridylyltransferase: UGP2 (139019944).
2) UDP-glucose => UDP-glucuronate. UDP-glucose + H2O + 2 NAD+ <=> UDP-glucuronate + 2 NADH + 2 H+ (R00286, EC 1.1.1.22). Catalysed by UDPglucose 6-dehydrogenase: UGDH (138996660).
3) UDP-glucuronate => beta-D-Glucuronoside. UDP-glucuronate + ROH <=> UDP + beta-D-Glucuronoside (R01383, EC 2.4.1.17). Catalysed by glucuronosyltransferase: 138994433, 138995101, 138995128, 138995135, 138995208, 139007077, 139015126, 139015416.
4) beta-D-Glucuronoside => D-Glucuronate. H2O + beta-D-Glucuronoside <=> D-Glucuronate + Alcohol (R01478, EC 3.2.1.31). Catalysed by beta-glucuronidase: 139006619, GUSB (139008998).
5) D-Glucuronate => L-Gulonate. L-Gulonate + NADP+ <=> D-Glucuronate + NADPH + H+ (R01481, EC 1.1.1.2). Catalysed by alcohol dehydrogenase (NADP+): AKR1A1 (139003249).
6) L-Gulonate => L-Gulono-1,4-lactone. Reaction R02933. No gene is listed for this step.
7) L-Gulono-1,4-lactone => Ascorbate. Reaction R03184 then R00647 or R10053. No gene is listed for this step.

## Reaction sequence 14 (genes listed for only part of it)
1) L-Aspartate => Iminoaspartate. L-Aspartate + NAD+ <=> Iminoaspartate + NADH + H+ (R07410, EC 1.4.1.21). Catalysed by aspartate dehydrogenase: ASPDH (138999731). Alternatively: L-Aspartate + NADP+ <=> Iminoaspartate + NADPH + H+ (R07407, EC 1.4.1.21). Catalysed by aspartate dehydrogenase: ASPDH.
2) Iminoaspartate => Quinolinate. Reaction R04292. No gene is listed for this step.
3) Quinolinate => Nicotinate D-ribonucleotide. Reaction R03348 (QPRT), as in step 7 of reaction sequence 2.
4) Nicotinate D-ribonucleotide => Deamino-NAD+. Reaction R03005 (NMNAT2, NMNAT1), as in step 8 of reaction sequence 2.
5) Deamino-NAD+ => NAD+. Reaction R00257 (NADSYN1), as in step 9 of reaction sequence 2.

## Reaction sequence 15
1) Octanoyl-[acp] => [Lipoyl-carrier protein E2]-N6-octanoyl-L-lysine. Octanoyl-[acp] + Lipoyl-carrier protein E2 <=> [Lipoyl-carrier protein E2]-N6-octanoyl-L-lysine + Acyl-carrier protein (R12427, EC 2.3.1.181). Catalysed by lipoyltransferase 1: LIPT1.
2) [Lipoyl-carrier protein E2]-N6-octanoyl-L-lysine => Enzyme N6-(dihydrolipoyl)lysine. [Lipoyl-carrier protein E2]-N6-octanoyl-L-lysine + [Fe-S] cluster scaffold protein carrying a [4Fe-4S]2+ cluster + 2 S-Adenosyl-L-methionine + 2 Reduced [2Fe-2S] ferredoxin + 8 H+ <=> Enzyme N6-(dihydrolipoyl)lysine + [Fe-S] cluster scaffold protein + 2 Hydrogen sulfide + 4 Fe2+ + 2 L-Methionine + 2 5'-Deoxyadenosine + 2 Oxidized [2Fe-2S] ferredoxin (R12423, EC 2.8.1.8). Catalysed by lipoyl synthase: LIAS.
3) From the substrate of step 1: Octanoyl-[acp] => [Glycine cleavage system H]-N6-octanoyl-L-lysine. Reaction R12428 (LIPT2), as in step 1 of reaction sequence 9.
4) [Glycine cleavage system H]-N6-octanoyl-L-lysine => Dihydrolipoylprotein. Reaction R12424 (LIAS), as in step 2 of reaction sequence 9.

## Further reactions
L-Glutamate => L-Glutamyl-tRNA(Glu). tRNA(Glu) + L-Glutamate + ATP <=> L-Glutamyl-tRNA(Glu) + Diphosphate + AMP (R05578, EC 6.1.1.17). Catalysed by glutamyl-tRNA synthetase: EARS2 (139009386); bifunctional glutamyl/prolyl-tRNA synthetase: EPRS1 (138999309).
Malonyl-[acp] methyl ester => 3-Ketoglutaryl-[acp] methyl ester. Malonyl-[acp] methyl ester + Malonyl-[acyl-carrier protein] <=> 3-Ketoglutaryl-[acp] methyl ester + CO2 + Acyl-carrier protein (R10115, EC 2.3.1.179). Catalysed by 3-oxoacyl-[acyl-carrier-protein] synthase II: OXSM (139022309).
Glutaryl-[acp] methyl ester => 3-Ketopimeloyl-[acp] methyl ester. Glutaryl-[acp] methyl ester + Malonyl-[acyl-carrier protein] <=> 3-Ketopimeloyl-[acp] methyl ester + CO2 + Acyl-carrier protein (R10119, EC 2.3.1.179). Catalysed by 3-oxoacyl-[acyl-carrier-protein] synthase II: OXSM.
Riboflavin => FMN. ATP + Riboflavin <=> ADP + FMN (R00549, EC 2.7.1.26). Catalysed by riboflavin kinase: RFK (139021174).
FMN => FAD. ATP + FMN <=> Diphosphate + FAD (R00161, EC 2.7.7.2). Catalysed by FAD synthetase: FLAD1 (138995737).
Cob(II)yrinate a,c diamide => Adenosyl cobyrinate a,c diamide. 2 ATP + 2 Cob(II)yrinate a,c diamide + [Reduced NADPH---hemoprotein reductase] <=> 2 Triphosphate + 2 Adenosyl cobyrinate a,c diamide + [Oxidized NADPH---hemoprotein reductase] (R12184, EC 2.5.1.17). Catalysed by cob(I)alamin adenosyltransferase: MMAB (138997788).
D-Fructose 6-phosphate => D-Mannose 6-phosphate. D-Mannose 6-phosphate <=> D-Fructose 6-phosphate (R00772, EC 5.3.1.8). Catalysed by mannose-6-phosphate isomerase: MPI (139020498).
D-Mannose 6-phosphate <=> D-Mannose 1-phosphate (R01818, EC 5.4.2.8). Catalysed by phosphomannomutase: PMM1 (139007609), PMM2 (139009069).
D-Mannose 1-phosphate => GDP-mannose. GTP + D-Mannose 1-phosphate <=> Diphosphate + GDP-mannose (R00885, EC 2.7.7.13). Catalysed by mannose-1-phosphate guanylyltransferase: GMPPB (138992464), GMPPA (139015043).
Dihydropteroate => Dihydrofolate. ATP + Dihydropteroate + L-Glutamate <=> ADP + Orthophosphate + Dihydrofolate (R02237, EC 6.3.2.17). Catalysed by folylpolyglutamate synthase: FPGS (139020749).
Dihydrofolate <=> Tetrahydrofolate. Tetrahydrofolate + NAD+ <=> Dihydrofolate + NADH + H+ (R00936, EC 1.5.1.3). Catalysed by dihydrofolate reductase: DHFR (139008720).
Dihydrofolate <=> Tetrahydrofolate. Tetrahydrofolate + NADP+ <=> Dihydrofolate + NADPH + H+ (R00939, EC 1.5.1.3). Catalysed by dihydrofolate reductase: DHFR.
2-Oxo-3-hydroxy-4-phosphobutanoate <=> O-Phospho-4-hydroxy-L-threonine. O-Phospho-4-hydroxy-L-threonine + 2-Oxoglutarate <=> 2-Oxo-3-hydroxy-4-phosphobutanoate + L-Glutamate (R05085, EC 2.6.1.52). Catalysed by phosphoserine aminotransferase: PSAT1 (139021166).
Pyridoxine phosphate => Pyridoxal phosphate. Pyridoxine phosphate + Oxygen <=> Hydrogen peroxide + Pyridoxal phosphate (R00278, EC 1.4.3.5). Catalysed by pyridoxamine 5'-phosphate oxidase: PNPO (138994810).
Thiamin monophosphate => Thiamine. Thiamin monophosphate + H2O <=> Thiamine + Orthophosphate (R02135, EC 3.1.3.1). Catalysed by alkaline phosphatase: 139015581.
Thiamine => Thiamin diphosphate. ATP + Thiamine <=> AMP + Thiamin diphosphate (R00619, EC 2.7.6.2). Catalysed by thiamine pyrophosphokinase: TPK1 (139016289).
L-Valine <=> 3-Methyl-2-oxobutanoic acid. L-Valine + 2-Oxoglutarate <=> 3-Methyl-2-oxobutanoic acid + L-Glutamate (R01214, EC 2.6.1.42). Catalysed by branched-chain amino acid aminotransferase: BCAT2 (139000095), BCAT1 (139007270).
3-Aminopropanal => beta-Alanine. 3-Aminopropanal + NAD+ + H2O <=> beta-Alanine + NADH + H+ (R00904, EC 1.2.1.3). Catalysed by aldehyde dehydrogenase (NAD+): ALDH3A2 (138994758), ALDH2 (138998171), ALDH16A1 (138999779), ALDH1B1 (139020997).
7,8-Dihydroneopterin 3'-triphosphate => 7,8-Dihydroneopterin. 7,8-Dihydroneopterin 3'-triphosphate + 3 H2O <=> 7,8-Dihydroneopterin + 3 Orthophosphate (R04620, EC 3.1.3.1). Catalysed by alkaline phosphatase: 139015581.
Phylloquinol => Vitamin K1 epoxide. Gla protein + Vitamin K1 epoxide + H2O <=> Gla protein precursor + Phylloquinol + CO2 + Oxygen (R05144, EC 4.1.1.90). Catalysed by vitamin K-dependent gamma-carboxylase: GGCX (139020050).
Vitamin K1 epoxide => Phylloquinone. Phylloquinone + Oxidized dithiothreitol + H2O <=> Vitamin K1 epoxide + Dithiothreitol (R03511, EC 1.17.4.4). Catalysed by vitamin-K-epoxide reductase (warfarin-sensitive): VKORC1 (139008341), VKORC1L1 (139008999).
Phylloquinone => Phylloquinol. Phylloquinone + NADH + H+ <=> Phylloquinol + NAD+ (R03816, EC 1.6.5.2). Catalysed by NAD(P)H dehydrogenase (quinone): NQO1 (138996933).
Heme => Heme O. Heme + H2O + trans,trans-Farnesyl diphosphate <=> Heme O + Diphosphate (R07411, EC 2.5.1.141). Catalysed by heme o synthase: COX10 (138993674).
Heme O => Heme A. Heme O + H2O + 2 Acceptor <=> Heme A + 2 Reduced acceptor (R07412, EC 1.17.99.9). Catalysed by heme a synthase: COX15 (139021826).
GTP => 7,8-Dihydroneopterin 3'-triphosphate. GTP + H2O <=> 7,8-Dihydroneopterin 3'-triphosphate + Formate (R00424, EC 3.5.4.16). Catalysed by GTP cyclohydrolase IA: GCH1 (139013208).
7,8-Dihydroneopterin 3'-triphosphate => 6-Pyruvoyltetrahydropterin. 7,8-Dihydroneopterin 3'-triphosphate <=> 6-Pyruvoyltetrahydropterin + Triphosphate (R04286, EC 4.2.3.12). Catalysed by 6-pyruvoyltetrahydropterin/6-carboxytetrahydropterin synthase: PTS (139017511).
6-Pyruvoyltetrahydropterin => Tetrahydrobiopterin. Tetrahydrobiopterin + 2 NADP+ <=> 6-Pyruvoyltetrahydropterin + 2 NADPH + 2 H+ (R08208, EC 1.1.1.153). Catalysed by sepiapterin reductase: SPR (139019996).
Menaquinol => 2,3-Epoxymenaquinone. 2,3-Epoxymenaquinone + Gla protein + H2O <=> Menaquinol + Gla protein precursor + CO2 + Oxygen (R09991, EC 4.1.1.90). Catalysed by vitamin K-dependent gamma-carboxylase: GGCX.
2,3-Epoxymenaquinone => Menaquinone. 2,3-Epoxymenaquinone + Dithiothreitol <=> Menaquinone + Oxidized dithiothreitol + H2O (R09992, EC 1.17.4.4). Catalysed by vitamin-K-epoxide reductase (warfarin-sensitive): VKORC1, VKORC1L1.
Menaquinone => Menaquinol. Menaquinone + H+ + NADH <=> Menaquinol + NAD+ (R02964, EC 1.6.5.2). Catalysed by NAD(P)H dehydrogenase (quinone): NQO1.
NAD+ => NADP+. ATP + NAD+ <=> ADP + NADP+ (R00104, EC 2.7.1.23). Catalysed by NAD+ kinase: NADK (139002764), NADK2 (139008519).
Dihydrofolate <=> Folate. Dihydrofolate + NAD+ <=> Folate + NADH + H+ (R02235, EC 1.5.1.3). Catalysed by dihydrofolate reductase: DHFR.
Folate => Tetrahydrofolate. Tetrahydrofolate + 2 NAD+ <=> Folate + 2 NADH + 2 H+ (R00937, EC 1.5.1.3). Catalysed by dihydrofolate reductase: DHFR.
Tetrahydrofolate <=> THF-L-glutamate. ATP + Tetrahydrofolate + L-Glutamate <=> ADP + Orthophosphate + THF-L-glutamate (R00942, EC 6.3.2.17). Catalysed by folylpolyglutamate synthase: FPGS.
Folate => Tetrahydrofolate. Tetrahydrofolate + 2 NADP+ <=> Folate + 2 NADPH + 2 H+ (R00940, EC 1.5.1.3). Catalysed by dihydrofolate reductase: DHFR.
Dihydrofolate <=> Folate. Dihydrofolate + NADP+ <=> Folate + NADPH + H+ (R02236, EC 1.5.1.3). Catalysed by dihydrofolate reductase: DHFR.
Enzyme N6-(dihydrolipoyl)lysine <=> Enzyme N6-(lipoyl)lysine. Enzyme N6-(dihydrolipoyl)lysine + NAD+ <=> Enzyme N6-(lipoyl)lysine + NADH + H+ (R07618, EC 1.8.1.4). Catalysed by dihydrolipoyl dehydrogenase: DLD (139016519).
beta-Carotene => Retinal. beta-Carotene + Oxygen <=> 2 Retinal (R00032, EC 1.13.11.63). Catalysed by beta-carotene 15,15'-dioxygenase: BCO1 (138996805).
Pyridoxal <=> Pyridoxal phosphate. Pyridoxal phosphate + H2O <=> Pyridoxal + Orthophosphate (R00173, EC 3.1.3.74). Catalysed by pyridoxal phosphatase: PDXP (139007538); pyridoxal phosphate phosphatase PHOSPHO2: PHOSPHO2 (139015251).
Pyridoxal <=> Pyridoxal phosphate. ATP + Pyridoxal <=> ADP + Pyridoxal phosphate (R00174, EC 2.7.1.35). Catalysed by pyridoxine kinase: PDXK (139004243).
L-Methionine => S-Adenosyl-L-methionine. Orthophosphate + Diphosphate + S-Adenosyl-L-methionine <=> ATP + L-Methionine + H2O (R00177, EC 2.5.1.6). Catalysed by S-adenosylmethionine synthetase: MAT2B (139010251), MAT2A (139020051), MAT1A (139022071).
Nicotinate => Nicotinate D-ribonucleotide. Nicotinate D-ribonucleotide + Diphosphate + ADP + Orthophosphate <=> Nicotinate + 5-Phospho-alpha-D-ribose 1-diphosphate + ATP + H2O + H+ (R01724, EC 6.3.4.21). Catalysed by nicotinate phosphoribosyltransferase: NAPRT (138993303).
Cob(I)alamin => Cobamide coenzyme. ATP + Cob(I)alamin <=> Triphosphate + Cobamide coenzyme (R01492, EC 2.5.1.17). Catalysed by cob(I)alamin adenosyltransferase: MMAB.
Pyridoxine <=> Pyridoxine phosphate. ATP + Pyridoxine <=> ADP + Pyridoxine phosphate (R01909, EC 2.7.1.35). Catalysed by pyridoxine kinase: PDXK.
Pyridoxine <=> Pyridoxine phosphate. Pyridoxine + Orthophosphate <=> Pyridoxine phosphate + H2O (R01911, EC 3.1.3.74). Catalysed by pyridoxal phosphatase: PDXP; pyridoxal phosphate phosphatase PHOSPHO2: PHOSPHO2.
Retinol <=> Retinal. Retinol + NAD+ <=> Retinal + NADH + H+ (R02124, EC 1.1.1.105). Catalysed by all-trans-retinol dehydrogenase (NAD+): SDR16C5 (138992963), 139001214.
L-Cysteine => [Enzyme]-S-sulfanylcysteine. [Enzyme]-cysteine + L-Cysteine <=> [Enzyme]-S-sulfanylcysteine + L-Alanine (R07460, EC 2.8.1.7). Catalysed by cysteine desulfurase: NFS1 (139013848).
Retinol <=> Retinal. Retinol + NADP+ <=> Retinal + NADPH + H+ (R08379, EC 1.1.1.300). Catalysed by short-chain dehydrogenase/reductase 3: DHRS3 (139002886); retinol dehydrogenase 11: RDH11 (139012240); retinol dehydrogenase 12: RDH12 (139012236); retinol dehydrogenase 13: RDH13 (138999965).
7,8-Dihydrobiopterin => Tetrahydrobiopterin. Tetrahydrobiopterin + NADP+ <=> 7,8-Dihydrobiopterin + NADPH + H+ (R11765, EC 1.5.1.3). Catalysed by dihydrofolate reductase: DHFR.
THF-polyglutamate <=> THF-polyglutamate. ATP + THF-polyglutamate(n) + L-Glutamate <=> ADP + Orthophosphate + THF-polyglutamate(n+1) (R04241, EC 6.3.2.17). Catalysed by folylpolyglutamate synthase: FPGS.
THF-polyglutamate => Tetrahydrofolate. THF-polyglutamate + (n-1) H2O <=> Tetrahydrofolate + (n-1) L-Glutamate (R04242, EC 3.4.19.9). Catalysed by gamma-glutamyl hydrolase: GGH (138993127).

This pathway is Biosynthesis of cofactors - Myotis yumanensis (Yuma myotis).
KEGG pathway myum01240
Class: Pathway map

## Modules complete in this genome
Ubiquinone biosynthesis, eukaryotes, 4-hydroxybenzoate + polyprenyl-PP => ubiquinone (M00128)
Adenine ribonucleotide biosynthesis, IMP => ADP,ATP (M00049)
Pyrimidine ribonucleotide biosynthesis, UMP => UDP/UTP,CDP/CTP (M00052)
C1-unit interconversion, eukaryotes (M00141)
Glutathione biosynthesis, glutamate => glutathione (M00118)
Coenzyme A biosynthesis, pantothenate => CoA (M00120)
Heme biosynthesis, animals and fungi, glycine => heme (M00868)
Tetrahydrobiopterin biosynthesis, GTP => BH4 (M00842)
Lipoic acid biosynthesis, eukaryotes, octanoyl-ACP => dihydrolipoyl-H (M00882)
Lipoic acid biosynthesis, animals and bacteria, octanoyl-ACP => dihydrolipoyl-H => dihydrolipoyl-E2 (M00883)
Molybdenum cofactor biosynthesis, GTP => molybdenum cofactor (M00880)
NAD biosynthesis, tryptophan => quinolinate => NAD (M00912)
